Path2Models BMID000000142291: Lysine biosynthesis
Organism: Chlamydophila psittaci (strain RD1)
9 reactions and 8 genes.
The model assigns no subsystems; reactions are grouped by the KEGG pathway of their KEGG reaction, so a group may be only a fragment of its pathway. Arrows are two-way because the pipeline did not curate directions.

1. ATP:L-aspartate 4-phosphotransferase, EC 2.7.2.4
   ATP + L-aspartate(1-) <-> 4-phosphonato-L-aspartic acid(2-) + ADP  (intracellular)
   Genes: Cpsi_6951

2. L-Aspartate-4-semialdehyde:NADP+ oxidoreductase (phosphorylating), EC 1.2.1.11
   H(+) + 4-phosphonato-L-aspartic acid(2-) + NADPH <-> L-aspartate 4-semialdehyde + NADP(+) + phosphate  (intracellular)
   Genes: Cpsi_6961

3. L-aspartate-4-semialdehyde hydro-lyase [adding pyruvate and cyclizing; (2S,4S)-4-hydroxy-2,3,4,5-tetrahydrodipicolinate-forming], EC 4.3.3.-, 4.3.3.7
   pyruvate + L-aspartate 4-semialdehyde <-> H(+) + H2O + (4S)-4-hydroxy-2,3,4,5-tetrahydro-(2S)-dipicolinate  (intracellular)
   Genes: Cpsi_6941

4. 2,3,4,5-Tetrahydrodipicolinate:NADP+ oxidoreductase, EC 1.3.1.26
   H(+) + NADPH + (S)-2,3-dihydrodipicolinate <-> (S)-2,3,4,5-tetrahydrodipicolinate(2-) + NADP(+)  (intracellular)
   Genes: Cpsi_6971

5. LL-2,6-diaminoheptanedioate:2-oxoglutarate aminotransferase, EC 2.6.1.83
   H(+) + H2O + (S)-2,3,4,5-tetrahydrodipicolinate(2-) + L-glutamate <-> 2-oxoglutarate + (2S,6S)-2,6-diaminopimelic acid dizwitterion  (intracellular)
   Genes: Cpsi_2611

6. LL-2,6-Diaminoheptanedioate 2-epimerase, EC 5.1.1.7
   (2S,6S)-2,6-diaminopimelic acid dizwitterion <-> meso-2,6-diaminopimelic acid dizwitterion  (intracellular)
   Genes: Cpsi_2391

7. UDP-N-acetylmuramoyl-L-alanyl-D-glutamate:(L)-meso-2,6-diaminoheptanedioate gamma-ligase (ADP-forming), EC 6.3.2.13
   H(+) + UDP-N-acetylmuramoyl-L-alanyl-D-gamma-glutamyl-meso-2,6-diaminoheptanedioate(4-) + ADP + phosphate <-> ATP + meso-2,6-diaminopimelic acid dizwitterion + UDP-N-acetylmuramoyl-L-alanyl-D-glutamate(4-)  (intracellular)
   Genes: Cpsi_3681

8. 2,3,4,5-Tetrahydrodipicolinate:NAD+ oxidoreductase, EC 1.3.1.26
   H(+) + NADH(2-) + (S)-2,3-dihydrodipicolinate <-> (S)-2,3,4,5-tetrahydrodipicolinate(2-) + NAD(+)  (intracellular)
   Genes: Cpsi_6971

9. UDP-N-acetylmuramoyl-L-alanyl-D-glutamyl-meso-2,6-diaminoheptanedioate:D-alanyl-D-alanine ligase(ADP-forming), EC 6.3.2.10, 6.3.2.15
   H(+) + UDP-N-acetylmuramoyl-L-alanyl-D-glutamyl-6-carboxy-L-lysyl-D-alanyl-D-alanine + ADP + phosphate <-> UDP-N-acetylmuramoyl-L-alanyl-D-gamma-glutamyl-meso-2,6-diaminoheptanedioate(4-) + ATP + D-alanyl-D-alanine  (intracellular)
   Genes: Cpsi_8501

Genes: Cpsi_6951, Cpsi_6961, Cpsi_2611, Cpsi_8501, Cpsi_6941, Cpsi_6971, Cpsi_2391, Cpsi_3681